blankName (saracardoso/Metabolic_Models): Peptide metabolism (part 1 of 2)
Organism: Homo sapiens
242 reactions.

- 2 H2O + Alanyl-Arginyl-Cysteine → alanine + arginine + cysteine in the cytosol. Metabolism (Formation/Degradation) of AlaArgCys, no gene assigned. Closed in the default model.
- arginine + D-alanyl-D-alanine → H2O + Arginyl-Alanyl-Alanine in the cytosol. Metabolism (Formation/Degradation) of ArgAlaAla, no gene assigned. MetaNetX MNXR154704. Closed in the default model.
- arginine + Glycyl-Glycine → H2O + Arginyl-Glycyl-Glycine in the cytosol. Metabolism (Formation/Degradation) of ArgGlyGly, no gene assigned. Closed in the default model.
- 2 H2O + Alanyl-Arginyl-Glycine → alanine + arginine + glycine in the cytosol. Metabolism (Formation/Degradation) of AlaArgGly, no gene assigned. Closed in the default model.
- 2 H2O + Alanyl-Asparaginyl-Leucine → alanine + asparagine + leucine in the cytosol. Metabolism (Formation/Degradation) of AlaAsnLeu, no gene assigned. Closed in the default model.
- 2 H2O + Alanyl-Glycyl-Lysine → alanine + glycine + lysine in the cytosol. Metabolism (Formation/Degradation) of AlaGlyLys, no gene assigned. Closed in the default model.
- 2 H2O + Alanyl-Histidyl-Alanine → 2 alanine + histidine in the cytosol. Metabolism (Formation/Degradation) of AlaHisAla, no gene assigned. Closed in the default model.
- 2 H2O + Alanyl-Lysine-Threonine → alanine + lysine + threonine in the cytosol. Metabolism (Formation/Degradation) of AlaLysThr, no gene assigned. Closed in the default model.
- 2 H2O + Arginyl-Alanine-Phenylalanine → alanine + arginine + phenylalanine in the cytosol. Metabolism (Formation/Degradation) of ArgAlaPhe, no gene assigned. Closed in the default model.
- 2 H2O + Arginyl-Alanyl-Threonine → alanine + arginine + threonine in the cytosol. Metabolism (Formation/Degradation) of ArgAlaThr, no gene assigned. Closed in the default model.
- H2O + Arginyl-Arginine → 2 arginine in the cytosol. Metabolism (Formation/Degradation) of ArgArg, no gene assigned. Closed in the default model.
- 2 H2O + Arginyl-Arginyl-Lysine → 2 arginine + lysine in the cytosol. Metabolism (Formation/Degradation) of ArgArgLys, no gene assigned. Closed in the default model.
- 2 H2O + Arginyl-Arginyl-Metheonine → 2 arginine + methionine in the cytosol. Metabolism (Formation/Degradation) of ArgArgMet, no gene assigned. Closed in the default model.
- 2 H2O + Arginyl-Cystinyl-Glycine → arginine + cysteine + glycine in the cytosol. Metabolism (Formation/Degradation) of ArgCysGly, no gene assigned. Closed in the default model.
- 2 H2O + Arginyl-Cystinyl-Serine → arginine + cysteine + serine in the cytosol. Metabolism (Formation/Degradation) of ArgCysSer, no gene assigned. Closed in the default model.
- 2 H2O + Arginyl-Glutamyl-Glutamate → arginine + 2 glutamate in the cytosol. Metabolism (Formation/Degradation) of ArgGluGlu, no gene assigned. Closed in the default model.
- 2 H2O + Arginyl-Glutamyl-Proline → arginine + glutamate + proline in the cytosol. Metabolism (Formation/Degradation) of ArgGluPro, no gene assigned. Closed in the default model.
- 2 H2O + Arginyl-Histidyl-Threonine → arginine + histidine + threonine in the cytosol. Metabolism (Formation/Degradation) of ArgHisThr, no gene assigned. Closed in the default model.
- 2 H2O + Arginyl-Leucyl-Phenylalanine → arginine + leucine + phenylalanine in the cytosol. Metabolism (Formation/Degradation) of ArgLeuPhe, no gene assigned. Closed in the default model.
- 2 H2O + Arginyl-Lysyl-Aspartate → arginine + aspartate + lysine in the cytosol. Metabolism (Formation/Degradation) of ArgLysAsp, no gene assigned. Closed in the default model.
- 2 H2O + Arginyl-Phenylalanine-Arginine → 2 arginine + phenylalanine in the cytosol. Metabolism (Formation/Degradation) of ArgPheArg, no gene assigned. Closed in the default model.
- 2 H2O + Arginyl-Prolyl-Methionine → arginine + methionine + proline in the cytosol. Metabolism (Formation/Degradation) of ArgProMet, no gene assigned. Closed in the default model.
- 2 H2O + Arginyl-Prolyl-Threonine → arginine + proline + threonine in the cytosol. Metabolism (Formation/Degradation) of ArgProThr, no gene assigned. Closed in the default model.
- 2 H2O + Arginyl-Seryl-Serine → arginine + 2 serine in the cytosol. Metabolism (Formation/Degradation) of ArgSerSer, no gene assigned. Closed in the default model.
- 2 H2O + Argtyrval → arginine + tyrosine + valine in the cytosol. Metabolism (Formation/Degradation) of ArgtyrVal, no gene assigned. Closed in the default model.
- 2 H2O + Arginyl-Valyl-Cysteine → arginine + cysteine + valine in the cytosol. Metabolism (Formation/Degradation) of ArgValCys, no gene assigned. Closed in the default model.
- 2 H2O + Arginyl-Valyl-Tryptophan → arginine + tryptophan + valine in the cytosol. Metabolism (Formation/Degradation) of ArgValTrp, no gene assigned. Closed in the default model.
- tryptophan + Glycylleucine → H2O + Tryptophanyl-Glycyl-Leucine in the cytosol. Metabolism (Formation/Degradation) of TrpGlyLeu, no gene assigned. Closed in the default model.
- tryptophan + Glycyl-Phenylalanine → H2O + Tryptophanyl-Glycyl-Phenylalanine in the cytosol. Metabolism (Formation/Degradation) of TrpGlyPhe, no gene assigned. Closed in the default model.
- tryptophan + L-Prolinylglycine → H+ + H2O + Tryptophanyl-Prolyl-Glycine in the cytosol. Metabolism (Formation/Degradation) of TrpProGly, no gene assigned. Closed in the default model.
- 2 H2O + Asparaginyl-Asparaginyl-Arginine → arginine + 2 asparagine in the cytosol. Metabolism (Formation/Degradation) of AsnAsnArg, no gene assigned. Closed in the default model.
- 2 H2O + Asparaginyl-Cysteinyl-Cysteine → asparagine + 2 cysteine in the cytosol. Metabolism (Formation/Degradation) of AsnCysCys, no gene assigned. Closed in the default model.
- 2 H2O + Asparaginyl-Methionyl-Proline → asparagine + methionine + proline in the cytosol. Metabolism (Formation/Degradation) of AsnMetPro, no gene assigned. Closed in the default model.
- 2 H2O + Asparaginyl-Phenylalanyl-Aspartate → asparagine + aspartate + phenylalanine in the cytosol. Metabolism (Formation/Degradation) of AsnPheAsp, no gene assigned. Closed in the default model.
- 2 H2O + Asparaginyl-Phenylalanyl-Cysteine → asparagine + cysteine + phenylalanine in the cytosol. Metabolism (Formation/Degradation) of AsnPheCys, no gene assigned. Closed in the default model.
- 2 H2O + Asparaginyl-Tyrosyl-Glycine → asparagine + glycine + tyrosine in the cytosol. Metabolism (Formation/Degradation) of AsntyrGly, no gene assigned. Closed in the default model.
- 2 H2O + Asparaginyl-Tyrosyl-Phenylalanine → asparagine + phenylalanine + tyrosine in the cytosol. Metabolism (Formation/Degradation) of AsntyrPhe, no gene assigned. Closed in the default model.
- 2 H2O + Asparaginyl-Tyrosyl-Threonine → asparagine + threonine + tyrosine in the cytosol. Metabolism (Formation/Degradation) of AsntyrThr, no gene assigned. Closed in the default model.
- 2 H2O + Asparaginyl-Alanyl-Arginine → alanine + arginine + aspartate in the cytosol. Metabolism (Formation/Degradation) of AspAlaArg, no gene assigned. Closed in the default model.
- 2 H2O + Aspartyl-Asparaginyl-Glutamate → asparagine + aspartate + glutamate in the cytosol. Metabolism (Formation/Degradation) of AspAsnGlu, no gene assigned. Closed in the default model.
- H2O + Aspartyl-Glutamate → aspartate + glutamate in the cytosol. Metabolism (Formation/Degradation) of AspGlu, no gene assigned. Closed in the default model.
- 2 H2O + Aspartyl-Glutamyl-Proline → aspartate + glutamate + proline in the cytosol. Metabolism (Formation/Degradation) of AspGluPro, no gene assigned. Closed in the default model.
- 2 H2O + Aspartyl-Glutamyl-Tryptophan → aspartate + glutamate + tryptophan in the cytosol. Metabolism (Formation/Degradation) of AspGluTrp, no gene assigned. Closed in the default model.
- 2 H2O + Aspartyl-Histidyl-Cysteine → aspartate + cysteine + histidine in the cytosol. Metabolism (Formation/Degradation) of AspHisCys, no gene assigned. Closed in the default model.
- 2 H2O + Aspartyl-Histidyl-Proline → aspartate + histidine + proline in the cytosol. Metabolism (Formation/Degradation) of AspHisPro, no gene assigned. Closed in the default model.
- 2 H2O + Aspartyl-Lysyl-Glutamate → aspartate + glutamate + lysine in the cytosol. Metabolism (Formation/Degradation) of AspLysGlu, no gene assigned. Closed in the default model.
- 2 H2O + Aspartyl-Lysyl-Histidine → aspartate + histidine + lysine in the cytosol. Metabolism (Formation/Degradation) of AspLysHis, no gene assigned. Closed in the default model.
- 2 H2O + Aspartyl-Methionyl-Aspartate → 2 aspartate + methionine in the cytosol. Metabolism (Formation/Degradation) of AspMetAsp, no gene assigned. Closed in the default model.
- 2 H2O + Aspartyl-Prolyl-Lysine → aspartate + lysine + proline in the cytosol. Metabolism (Formation/Degradation) of AspProLys, no gene assigned. Closed in the default model.
- 2 H2O + Aspartyl-Valyl-Asparagine → asparagine + aspartate + valine in the cytosol. Metabolism (Formation/Degradation) of AspValAsn, no gene assigned. Closed in the default model.
- 2 H2O + Cystyl-Asparaginyl-Methionine → asparagine + cysteine + methionine in the cytosol. Metabolism (Formation/Degradation) of CysAsnMet, no gene assigned. Closed in the default model.
- 2 H2O + Cystyl-Aspartyl-Phenylalanine → aspartate + cysteine + phenylalanine in the cytosol. Metabolism (Formation/Degradation) of CysAspPhe, no gene assigned. Closed in the default model.
- H2O + Cystyl-Cysteine → 2 cysteine in the cytosol. Metabolism (Formation/Degradation) of CysCys, no gene assigned. Closed in the default model.
- 2 H2O + Cystyl-Glutaminyl-Methionine → cysteine + glutamine + methionine in the cytosol. Metabolism (Formation/Degradation) of CysGlnMet, no gene assigned. Closed in the default model.
- 2 H2O + Cystyl-Glutamyl-Histidine → cysteine + glutamate + histidine in the cytosol. Metabolism (Formation/Degradation) of CysGluHis, no gene assigned. Closed in the default model.
- 2 H2O + Cystyl-Glutamyl-Tryptophan → cysteine + glutamate + tryptophan in the cytosol. Metabolism (Formation/Degradation) of CysGluTrp, no gene assigned. Closed in the default model.
- 2 H2O + Cystyl-Leucyl-Threonine → cysteine + leucine + threonine in the cytosol. Metabolism (Formation/Degradation) of CysLeuThr, no gene assigned. Closed in the default model.
- 2 H2O + Cystyl-Seryl-Methionine → cysteine + methionine + serine in the cytosol. Metabolism (Formation/Degradation) of CysSerMet, no gene assigned. Closed in the default model.
- 2 H2O + Cystyl-Tyrosyl-Asparagine → asparagine + cysteine + tyrosine in the cytosol. Metabolism (Formation/Degradation) of CystyrAsn, no gene assigned. Closed in the default model.
- 2 H2O + Glutaminyl-Asparaginyl-Glutamine → asparagine + 2 glutamine in the cytosol. Metabolism (Formation/Degradation) of GlnAsnGln, no gene assigned. Closed in the default model.
- 2 H2O + Glutaminyl-Histidyl-Histidine → glutamine + 2 histidine in the cytosol. Metabolism (Formation/Degradation) of GlnHisHis, no gene assigned. Closed in the default model.
- 2 H2O + Glutaminyl-Histidyl-Lysine → glutamine + histidine + lysine in the cytosol. Metabolism (Formation/Degradation) of GlnHisLys, no gene assigned. Closed in the default model.
- 2 H2O + Glutaminyl-Lysyl-Lysine → glutamine + 2 lysine in the cytosol. Metabolism (Formation/Degradation) of GlnLysLys, no gene assigned. Closed in the default model.
- 2 H2O + Glutaminyl-Lysyl-Tryptophan → glutamine + lysine + tryptophan in the cytosol. Metabolism (Formation/Degradation) of GlnLysTrp, no gene assigned. Closed in the default model.
- 2 H2O + Glutaminyl-Prolyl-Glutamate → glutamate + glutamine + proline in the cytosol. Metabolism (Formation/Degradation) of GlnProGlu, no gene assigned. Closed in the default model.
- 2 H2O + Glutaminyl-Tryptophanyl-Glutamate → glutamate + glutamine + tryptophan in the cytosol. Metabolism (Formation/Degradation) of GlnTrpGlu, no gene assigned. Closed in the default model.
- 2 H2O + Glutaminyl-Tyrosyl-Leucine → glutamine + leucine + tyrosine in the cytosol. Metabolism (Formation/Degradation) of GlntyrLeu, no gene assigned. Closed in the default model.
- 2 H2O + Glutaminyl-Arginyl-Leucine → arginine + glutamate + leucine in the cytosol. Metabolism (Formation/Degradation) of GluArgLeu, no gene assigned. Closed in the default model.
- 2 H2O + Glutaminyl-Asparaginyl-Leucine → asparagine + glutamate + leucine in the cytosol. Metabolism (Formation/Degradation) of GluAsnLeu, no gene assigned. Closed in the default model.
- H2O + Glutamyl-Glutamate → 2 glutamate in the cytosol. Metabolism (Formation/Degradation) of GluGlu, no gene assigned. Closed in the default model.
- 2 H2O + Glutamyl-Isoleucyl-Lysine → glutamate + isoleucine + lysine in the cytosol. Metabolism (Formation/Degradation) of GluIleLys, no gene assigned. Closed in the default model.
- H2O + Glutamyl-Leucine → glutamate + leucine in the cytosol. Metabolism (Formation/Degradation) of GluLeu, no gene assigned. Closed in the default model.
- H2O + Glutamyl-Methionine → glutamate + methionine in the cytosol. Metabolism (Formation/Degradation) of GluMet, no gene assigned. Closed in the default model.
- 2 H2O + Glutamyl-Methioninyl-Histidine → glutamate + histidine + methionine in the cytosol. Metabolism (Formation/Degradation) of GluMetHis, no gene assigned. Closed in the default model.
- H2O + Glutamyl-Threonine → glutamate + threonine in the cytosol. Metabolism (Formation/Degradation) of GluThr, no gene assigned. Closed in the default model.
- 2 H2O + Glutamyl-Threonyl-Lysine → glutamate + lysine + threonine in the cytosol. Metabolism (Formation/Degradation) of GluThrLys, no gene assigned. Closed in the default model.
- 2 H2O + Glutamyl-Tryptophanyl-Alanine → alanine + glutamate + tryptophan in the cytosol. Metabolism (Formation/Degradation) of GluTrpAla, no gene assigned. Closed in the default model.
- 2 H2O + Glycyl-Histidyl-Asparagine → asparagine + glycine + histidine in the cytosol. Metabolism (Formation/Degradation) of GlyHisAsn, no gene assigned. Closed in the default model.
- 2 H2O + Glycyl-Histidyl-Lysine → glycine + histidine + lysine in the cytosol. Metabolism (Formation/Degradation) of GlyHisLys, no gene assigned. Closed in the default model.
- 2 H2O + Glycyl-Lysyl-Cysteine → cysteine + glycine + lysine in the cytosol. Metabolism (Formation/Degradation) of GlyLysCys, no gene assigned. Closed in the default model.
- 2 H2O + Glycyl-Lysyl-Phenylalanine → glycine + lysine + phenylalanine in the cytosol. Metabolism (Formation/Degradation) of GlyLysPhe, no gene assigned. Closed in the default model.
- 2 H2O + Glycyl-Tyrosyl-Lysine → glycine + lysine + tyrosine in the cytosol. Metabolism (Formation/Degradation) of GlytyrLys, no gene assigned. Closed in the default model.
- 2 H2O + Glycyl-Valyl-Histidine → glycine + histidine + valine in the cytosol. Metabolism (Formation/Degradation) of GlyValHis, no gene assigned. Closed in the default model.
- 2 H2O + Histidyl-Arginyl-Cysteine → arginine + cysteine + histidine in the cytosol. Metabolism (Formation/Degradation) of HisArgCys, no gene assigned. Closed in the default model.
- 2 H2O + Histidyl-Arginyl-Serine → arginine + histidine + serine in the cytosol. Metabolism (Formation/Degradation) of HisArgSer, no gene assigned. Closed in the default model.
- H2O + Histidyl-Aspartate → aspartate + histidine in the cytosol. Metabolism (Formation/Degradation) of HisAsp, no gene assigned. Closed in the default model.
- 2 H2O + Histidyl-Cystyl-Cysteine → 2 cysteine + histidine in the cytosol. Metabolism (Formation/Degradation) of HisCysCys, no gene assigned. Closed in the default model.
- 2 H2O + Histidyl-Glutaminyl-Alanine → alanine + glutamine + histidine in the cytosol. Metabolism (Formation/Degradation) of HisGlnAla, no gene assigned. Closed in the default model.
- H2O + Histidyl-Glutamate → glutamate + histidine in the cytosol. Metabolism (Formation/Degradation) of HisGlu, no gene assigned. Closed in the default model.
- 2 H2O + Histidyl-Glutamyl-Glutamine → glutamate + glutamine + histidine in the cytosol. Metabolism (Formation/Degradation) of HisGluGln, no gene assigned. Closed in the default model.
- 2 H2O + Histidyl-Lysyl-Lysine → glycine + histidine + lysine in the cytosol. Metabolism (Formation/Degradation) of HisGlyLys, no gene assigned. Closed in the default model.
- 2 H2O + Histidyl-Histidyl-Lysine → 2 histidine + lysine in the cytosol. Metabolism (Formation/Degradation) of HisHisLys, no gene assigned. Closed in the default model.
- 2 H2O + Histidyl-Lysyl-Alanine → alanine + histidine + lysine in the cytosol. Metabolism (Formation/Degradation) of HisLysAla, no gene assigned. Closed in the default model.
- 2 H2O + Histidyl-Lysyl-Glutamate → glutamate + histidine + lysine in the cytosol. Metabolism (Formation/Degradation) of HisLysGlu, no gene assigned. Closed in the default model.
- 2 H2O + Histidyl-Lysyl-Isoleucine → histidine + isoleucine + lysine in the cytosol. Metabolism (Formation/Degradation) of HisLysIle, no gene assigned. Closed in the default model.
- 2 H2O + Histidyl-Lysyl-Threonine → histidine + lysine + threonine in the cytosol. Metabolism (Formation/Degradation) of HisLysThr, no gene assigned. Closed in the default model.
- 2 H2O + Histidyl-Lysyl-Valine → histidine + lysine + valine in the cytosol. Metabolism (Formation/Degradation) of HisLysVal, no gene assigned. Closed in the default model.
- H2O + Histidyl-Methionine → histidine + methionine in the cytosol. Metabolism (Formation/Degradation) of HisMet, no gene assigned. Closed in the default model.
- 2 H2O + Histidyl-Methionyl-Glutamine → glutamine + histidine + methionine in the cytosol. Metabolism (Formation/Degradation) of HisMetGln, no gene assigned. Closed in the default model.
- 2 H2O + Histidyl-Phenylalanyl-Arginine → arginine + histidine + phenylalanine in the cytosol. Metabolism (Formation/Degradation) of HisPheArg, no gene assigned. Closed in the default model.
- 2 H2O + Histidyl-Prolyl-Lysine → histidine + lysine + proline in the cytosol. Metabolism (Formation/Degradation) of HisProLys, no gene assigned. Closed in the default model.
- 2 H2O + Histidyl-Tryptophanyl-Histidine → 2 histidine + tryptophan in the cytosol. Metabolism (Formation/Degradation) of HisTrpHis, no gene assigned. Closed in the default model.
- 2 H2O + Isoleucyl-Arginyl-Isoleucine → arginine + 2 isoleucine in the cytosol. Metabolism (Formation/Degradation) of IleArgIle, no gene assigned. Closed in the default model.
- 2 H2O + Isoleucyl-Asparaginyl-Histidine → asparagine + histidine + isoleucine in the cytosol. Metabolism (Formation/Degradation) of IleAsnHis, no gene assigned. Closed in the default model.
- H2O + Isolecyl-Aspartate → aspartate + isoleucine in the cytosol. Metabolism (Formation/Degradation) of IleAsp, no gene assigned. Closed in the default model.
- 2 H2O + Isolecyl-Glutaminyl-Glutamate → glutamate + glutamine + isoleucine in the cytosol. Metabolism (Formation/Degradation) of IleGlnGlu, no gene assigned. Closed in the default model.
- 2 H2O + Isolecyl-Glycyl-Arginine → arginine + glycine + isoleucine in the cytosol. Metabolism (Formation/Degradation) of IleGlyArg, no gene assigned. Closed in the default model.
- 2 H2O + Isolecyl-Prolyl-Lysine → isoleucine + lysine + proline in the cytosol. Metabolism (Formation/Degradation) of IleProLys, no gene assigned. Closed in the default model.
- 2 H2O + Isolecyl-Seryl-Arginine → arginine + isoleucine + serine in the cytosol. Metabolism (Formation/Degradation) of IleSerArg, no gene assigned. Closed in the default model.
- 2 H2O + Isolecyl-Tryptophanyl-Tyrosine → isoleucine + tryptophan + tyrosine in the cytosol. Metabolism (Formation/Degradation) of IleTrptyr, no gene assigned. Closed in the default model.
- 2 H2O + Leucyl-Alanyl-Arginine → alanine + arginine + leucine in the cytosol. Metabolism (Formation/Degradation) of LeuAlaArg, no gene assigned. Closed in the default model.
- 2 H2O + Leucyl-Asparaginyl-Aspartate → asparagine + aspartate + leucine in the cytosol. Metabolism (Formation/Degradation) of LeuAsnAsp, no gene assigned. Closed in the default model.
- 2 H2O + Leucyl-Aspartyl-Lysine → aspartate + leucine + lysine in the cytosol. Metabolism (Formation/Degradation) of LeuAspLys, no gene assigned. Closed in the default model.
- 2 H2O + Leucyl-Leucyl-Tryptophan → 2 leucine + tryptophan in the cytosol. Metabolism (Formation/Degradation) of LeuLeuTrp, no gene assigned. Closed in the default model.
- H2O + Leucyl-Proline → leucine + proline in the cytosol. Metabolism (Formation/Degradation) of LeuPro, no gene assigned. Closed in the default model.
- 2 H2O + Leucyl-Prolyl-Arginine → arginine + leucine + proline in the cytosol. Metabolism (Formation/Degradation) of LeuProArg, no gene assigned. Closed in the default model.
- 2 H2O + Leucyl-Seryl-Tryptophan → leucine + serine + tryptophan in the cytosol. Metabolism (Formation/Degradation) of LeuSerTrp, no gene assigned. Closed in the default model.
- H2O + Leucyl-Tryptophan → leucine + tryptophan in the cytosol. Metabolism (Formation/Degradation) of LeuTrp, no gene assigned. Closed in the default model.
- 2 H2O + Leucyl-Tryptophanyl-Arginine → arginine + leucine + tryptophan in the cytosol. Metabolism (Formation/Degradation) of LeuTrpArg, no gene assigned. Closed in the default model.
- 2 H2O + Leucyl-Tyrosyl-Tyrosine → leucine + 2 tyrosine in the cytosol. Metabolism (Formation/Degradation) of Leutyrtyr, no gene assigned. Closed in the default model.
- H2O + Leucyl-Valine → leucine + valine in the cytosol. Metabolism (Formation/Degradation) of LeuVal, no gene assigned. Closed in the default model.
- H+ + 2 H2O + Lysyl-Arginyl-Leucine → arginine + leucine + lysine in the cytosol. Metabolism (Formation/Degradation) of LysArgLeu, no gene assigned. Closed in the default model.